Reactions with no subsystem in an organism or community that the file does not name (part 1 of 3)
Subsystem of S7_minglc_871_04-11-2021 (andreas-wagner-uzh/community-assembly-2022), a genome-scale metabolic model of an organism or community that the file does not name. It holds 747 reactions.

1. ijo1366_ECOLI_1233_NTD8pp
   H2O + dGMP -> Phosphate + Deoxyguanosine  (periplasm)

2. ijo1366_ECOLI_1177_FEROpp
   O2 + 4 Fe2+ + 4 H+ -> 2 H2O + 4 fe3  (periplasm)

3. ijo1366_ECOLI_1274_PEAMNOpp
   H2O + O2 + peamn -> h2o2 + pacald + nh4  (periplasm)

4. ijo1366_ECOLI_1251_GLUNpp
   H2O + gln-L -> glu-L + nh4  (periplasm)

5. ijo1366_ECOLI_1232_NTD3pp
   H2O + dcmp -> Phosphate + dcyt  (periplasm)

6. ijo1366_ECOLI_1308_PLIPA1E180pp
   H2O + pe180 -> 2agpe180 + H+ + ocdca  (periplasm)

7. ijo1366_ECOLI_1252_G2PPpp
   H2O + glyc2p -> Phosphate + glyc  (periplasm)

8. ijo1366_ECOLI_1169_CLPNS140pp
   2 pg140 <-> glyc + clpn140  (periplasm)

9. ijo1366_ECOLI_1170_CLPNS141pp
   2 pg141 <-> glyc + clpn141  (periplasm)

10. ijo1366_ECOLI_1173_CLPNS180pp
   2 pg180 <-> glyc + clpn180  (periplasm)

11. ijo1366_ECOLI_1168_CLPNS120pp
   2 pg120 <-> glyc + clpn120  (periplasm)

12. ijo1366_ECOLI_1174_CLPNS181pp
   2 pg181 <-> glyc + clpn181  (periplasm)

13. ijo1366_ECOLI_1172_CLPNS161pp
   2 pg161 <-> glyc + clpn161  (periplasm)

14. ijo1366_ECOLI_1171_CLPNS160pp
   2 pg160 <-> glyc + clpn160  (periplasm)

15. ijo1366_ECOLI_1222_CLPNH160pp
   H2O + clpn160 -> H+ + pa160 + pg160  (periplasm)

16. ijo1366_ECOLI_1285_PAPA160pp
   H2O + pa160 -> 12dgr160 + Phosphate  (periplasm)

17. ijo1366_ECOLI_1286_PLIPA2A160pp
   H2O + pa160 -> 1hdecg3p + H+ + hdca  (periplasm)

18. ijo1366_ECOLI_1196_LPLIPAL1A160pp
   1hdecg3p + H2O -> H+ + glyc3p + hdca  (periplasm)

19. ijo1366_ECOLI_1287_PLIPA1A160pp
   H2O + pa160 -> 2hdecg3p + hdca  (periplasm)

20. ijo1366_ECOLI_1317_PLIPA2G160pp
   H2O + pg160 -> 1agpg160 + H+ + hdca  (periplasm)

21. ijo1366_ECOLI_1190_LPLIPAL1G160pp
   1agpg160 + H2O -> H+ + hdca + g3pg  (periplasm)

22. ijo1366_ECOLI_1245_GPDDA4pp
   H2O + g3pg -> H+ + glyc3p + glyc  (periplasm)

23. ijo1366_ECOLI_1318_PLIPA1G160pp
   H2O + pg160 -> 2agpg160 + H+ + hdca  (periplasm)

24. E. coli biomass objective function (iJO1366) - WT - with 53.95 GAM estimate (ijo1366_BIOMASS_Ec_iJO1366_WT_53p95M)
   0.000223 2-Demethylmenaquinol 8 [cytosol] + 2.5e-05 [2Fe-2S] iron-sulfur cluster [cytosol] + 0.000248 [4Fe-4S] iron-sulfur cluster [cytosol] + 48.7529 H2O [cytosol] + 54.12 ATP [cytosol] + 0.001787 NAD [cytosol] + 4.5e-05 NADH [cytosol] + 0.000335 NADPH [cytosol] + 0.000112 NADP [cytosol] + 0.000168 CoA [cytosol] + 0.000223 FAD [cytosol] + 0.000223 Pyridoxal phosphate [cytosol] + 0.000223 S-Adenosyl-L-methionine [cytosol] + 0.006388 Fe2+ [cytosol] + 0.000279 Acetyl-CoA [cytosol] + 0.255712 L-Glutamate [cytosol] + 0.000223 Heme [cytosol] + 0.000658 Manganese [cytosol] + 0.595297 Glycine [cytosol] + 0.000324 Zn2+ [cytosol] + 0.499149 L-Alanine [cytosol] + 0.209121 GTP [cytosol] + 0.333448 L-Lysine [cytosol] + 0.234232 L-Aspartate [cytosol] + 0.000223 GSH [cytosol] + 0.004126 Sulfate [cytosol] + 0.28742 L-Arginine [cytosol] + 0.129799 CTP [cytosol] + 0.255712 L-Glutamine [cytosol] + 0.209684 L-Serine [cytosol] + 0.000223 TPP [cytosol] + 0.149336 L-Methionine [cytosol] + 0.140101 UTP [cytosol] + 0.004952 Ca2+ [cytosol] + 0.055234 L-Tryptophan [cytosol] + 0.180021 L-Phenylalanine [cytosol] + 0.133993 L-Tyrosine [cytosol] + 3.1e-05 Malonyl-CoA [cytosol] + 9.8e-05 Succinyl-CoA [cytosol] + 0.088988 L-Cysteine [cytosol] + 0.000223 Tetrahydrofolate [cytosol] + 2e-06 btn [cytosol] + 0.437778 L-Leucine [cytosol] + 0.024805 dATP [cytosol] + 0.03327 Putrescine [cytosol] + 0.092056 L-Histidine [cytosol] + 0.000223 5-10-Methylenetetrahydrofolate [cytosol] + 0.214798 L-Proline [cytosol] + 0.234232 L-Asparagine [cytosol] + 2.4e-05 Co2+ [cytosol] + 0.154187 glycogen [cytosol] + 0.411184 L-Valine [cytosol] + 0.246506 L-Threonine [cytosol] + 0.000223 adocbl [cytosol] + 0.000223 10-Formyltetrahydrofolate [cytosol] + 0.18569 K+ [cytosol] + 0.000223 chor [cytosol] + 0.000223 Riboflavin [cytosol] + 0.025612 dGTP [cytosol] + 0.000307 ni2 [cytosol] + 0.008253 Mg [cytosol] + 0.006744 Spermidine [cytosol] + 0.000223 QH2 [cytosol] + 0.282306 L-Isoleucine [cytosol] + 0.000223 5mthf [cytosol] + 0.025612 dCTP [cytosol] + 0.024805 TTP [cytosol] + 0.004952 cl [cytosol] + 0.000223 Siroheme [cytosol] + 0.012379 NH3 [cytosol] + 5.5e-05 udcpdp [cytosol] + 0.000223 Menaquinol [cytosol] + 7e-06 Molybdate [cytosol] + 0.000116 Bis-molybdopterin guanine dinucleotide [cytosol] + 0.002944 clpn160 [periplasm] + 0.00229 clpn161 [periplasm] + 0.00118 clpn181 [periplasm] + 0.008151 colipa [extracellular space] + 0.000674 cu2 [cytosol] + 0.000223 Enterochelin [cytosol] + 0.007428 fe3 [cytosol] + 0.000223 Heme O C49H56FeN4O5 [cytosol] + 3e-06 Lipoate (protein bound) [cytosol] + 7e-06 Molybdopterin cytosine dinucleotide [cytosol] + 7e-06 Molybdopterin guanine dinucleotide [cytosol] + 0.001345 murein3p3p [periplasm] + 0.000605 murein3px4p [periplasm] + 0.005381 murein4p4p [periplasm] + 0.005448 murein4px4p [periplasm] + 0.000673 murein4px4px4p [periplasm] + 0.012366 Phosphatidylethanolamine (dihexadecanoyl, n-C16:0) [cytosol] + 0.031798 pe160 [periplasm] + 0.009618 Phosphatidylethanolamine (dihexadec-9enoyl, n-C16:1) [cytosol] + 0.024732 pe161 [periplasm] + 0.004957 Phosphatidylethanolamine (dioctadec-11-enoyl, n-C18:1) [cytosol] + 0.012747 pe181 [periplasm] + 0.005707 Phosphatidylglycerol (dihexadecanoyl, n-C16:0) [cytosol] + 0.004892 pg160 [periplasm] + 0.004439 Phosphatidylglycerol (dihexadec-9-enoyl, n-C16:1) [cytosol] + 0.003805 pg161 [periplasm] + 0.002288 Phosphatidylglycerol (dioctadec-11-enoyl, n-C18:1) [cytosol] + 0.001961 pg181 [periplasm] -> 53.95 ADP [cytosol] + 53.9459 Phosphate [cytosol] + 0.749831 PPi [cytosol] + 53.95 H+ [cytosol]

25. ijo1366_ECOLI_1223_CLPNH161pp
   H2O + clpn161 -> H+ + pa161 + pg161  (periplasm)

26. ijo1366_ECOLI_1288_PAPA161pp
   H2O + pa161 -> 12dgr161 + Phosphate  (periplasm)

27. ijo1366_ECOLI_1290_PLIPA1A161pp
   H2O + pa161 -> 2hdec9eg3p + hdcea  (periplasm)

28. ijo1366_ECOLI_1289_PLIPA2A161pp
   H2O + pa161 -> 1hdec9eg3p + H+ + hdcea  (periplasm)

29. ijo1366_ECOLI_1195_LPLIPAL1A161pp
   1hdec9eg3p + H2O -> H+ + glyc3p + hdcea  (periplasm)

30. ijo1366_ECOLI_1320_PLIPA1G161pp
   H2O + pg161 -> 2agpg161 + H+ + hdcea  (periplasm)

31. ijo1366_ECOLI_1319_PLIPA2G161pp
   H2O + pg161 -> 1agpg161 + H+ + hdcea  (periplasm)

32. ijo1366_ECOLI_1191_LPLIPAL1G161pp
   1agpg161 + H2O -> H+ + g3pg + hdcea  (periplasm)

33. ijo1366_ECOLI_1225_CLPNH181pp
   H2O + clpn181 -> H+ + pa181 + pg181  (periplasm)

34. ijo1366_ECOLI_1294_PAPA181pp
   H2O + pa181 -> 12dgr181 + Phosphate  (periplasm)

35. ijo1366_ECOLI_1295_PLIPA2A181pp
   H2O + pa181 -> 1odec11eg3p + H+ + ocdcea  (periplasm)

36. ijo1366_ECOLI_1197_LPLIPAL1A181pp
   1odec11eg3p + H2O -> H+ + glyc3p + ocdcea  (periplasm)

37. ijo1366_ECOLI_1296_PLIPA1A181pp
   H2O + pa181 -> 2odec11eg3p + ocdcea  (periplasm)

38. ijo1366_ECOLI_1324_PLIPA1G181pp
   H2O + pg181 -> 2agpg181 + H+ + ocdcea  (periplasm)

39. ijo1366_ECOLI_1323_PLIPA2G181pp
   H2O + pg181 -> 1agpg181 + H+ + ocdcea  (periplasm)

40. ijo1366_ECOLI_1193_LPLIPAL1G181pp
   1agpg181 + H2O -> H+ + g3pg + ocdcea  (periplasm)

41. ijo1366_ECOLI_1219_CLPNH120pp
   H2O + clpn120 -> H+ + pa120 + pg120  (periplasm)

42. ijo1366_ECOLI_1277_PLIPA2A120pp
   H2O + pa120 -> 1ddecg3p + H+ + ddca  (periplasm)

43. ijo1366_ECOLI_1194_LPLIPAL1A120pp
   1ddecg3p + H2O -> H+ + glyc3p + ddca  (periplasm)

44. ijo1366_ECOLI_1278_PLIPA1A120pp
   H2O + pa120 -> 2ddecg3p + ddca  (periplasm)

45. ijo1366_ECOLI_1276_PAPA120pp
   H2O + pa120 -> 12dgr120 + Phosphate  (periplasm)

46. ijo1366_ECOLI_1311_PLIPA2G120pp
   H2O + pg120 -> 1agpg120 + H+ + ddca  (periplasm)

47. ijo1366_ECOLI_1187_LPLIPAL1G120pp
   1agpg120 + H2O -> H+ + ddca + g3pg  (periplasm)

48. ijo1366_ECOLI_1312_PLIPA1G120pp
   H2O + pg120 -> 2agpg120 + H+ + ddca  (periplasm)

49. ijo1366_ECOLI_1224_CLPNH180pp
   H2O + clpn180 -> H+ + pa180 + pg180  (periplasm)

50. ijo1366_ECOLI_1292_PLIPA2A180pp
   H2O + pa180 -> 1odecg3p + H+ + ocdca  (periplasm)

51. ijo1366_ECOLI_1198_LPLIPAL1A180pp
   1odecg3p + H2O -> H+ + glyc3p + ocdca  (periplasm)

52. ijo1366_ECOLI_1293_PLIPA1A180pp
   H2O + pa180 -> 2odecg3p + ocdca  (periplasm)

53. ijo1366_ECOLI_1291_PAPA180pp
   H2O + pa180 -> 12dgr180 + Phosphate  (periplasm)

54. ijo1366_ECOLI_1322_PLIPA1G180pp
   H2O + pg180 -> 2agpg180 + H+ + ocdca  (periplasm)

55. ijo1366_ECOLI_1321_PLIPA2G180pp
   H2O + pg180 -> 1agpg180 + H+ + ocdca  (periplasm)

56. ijo1366_ECOLI_1192_LPLIPAL1G180pp
   1agpg180 + H2O -> H+ + ocdca + g3pg  (periplasm)

57. ijo1366_ECOLI_1221_CLPNH141pp
   H2O + clpn141 -> H+ + pa141 + pg141  (periplasm)

58. ijo1366_ECOLI_1282_PAPA141pp
   H2O + pa141 -> 12dgr141 + Phosphate  (periplasm)

59. ijo1366_ECOLI_1283_PLIPA2A141pp
   H2O + pa141 -> 1tdec7eg3p + H+ + ttdcea  (periplasm)

60. ijo1366_ECOLI_1199_LPLIPAL1A141pp
   1tdec7eg3p + H2O -> H+ + glyc3p + ttdcea  (periplasm)

61. ijo1366_ECOLI_1284_PLIPA1A141pp
   H2O + pa141 -> 2tdec7eg3p + ttdcea  (periplasm)

62. ijo1366_ECOLI_1316_PLIPA1G141pp
   H2O + pg141 -> 2agpg141 + H+ + ttdcea  (periplasm)

63. ijo1366_ECOLI_1315_PLIPA2G141pp
   H2O + pg141 -> 1agpg141 + H+ + ttdcea  (periplasm)

64. ijo1366_ECOLI_1189_LPLIPAL1G141pp
   1agpg141 + H2O -> H+ + g3pg + ttdcea  (periplasm)

65. ijo1366_ECOLI_1220_CLPNH140pp
   H2O + clpn140 -> H+ + pa140 + pg140  (periplasm)

66. ijo1366_ECOLI_1279_PAPA140pp
   H2O + pa140 -> 12dgr140 + Phosphate  (periplasm)

67. ijo1366_ECOLI_1281_PLIPA1A140pp
   H2O + pa140 -> 2tdecg3p + ttdca  (periplasm)

68. ijo1366_ECOLI_1280_PLIPA2A140pp
   H2O + pa140 -> 1tdecg3p + H+ + ttdca  (periplasm)

69. ijo1366_ECOLI_1200_LPLIPAL1A140pp
   1tdecg3p + H2O -> H+ + glyc3p + ttdca  (periplasm)

70. ijo1366_ECOLI_1313_PLIPA2G140pp
   H2O + pg140 -> 1agpg140 + H+ + ttdca  (periplasm)

71. ijo1366_ECOLI_1188_LPLIPAL1G140pp
   1agpg140 + H2O -> H+ + g3pg + ttdca  (periplasm)

72. ijo1366_ECOLI_1314_PLIPA1G140pp
   H2O + pg140 -> 2agpg140 + H+ + ttdca  (periplasm)

73. ijo1366_ECOLI_1275_TYROXDApp
   H2O + O2 + tym -> h2o2 + nh4 + 4hoxpacd  (periplasm)

74. ijo1366_ECOLI_1307_PLIPA2E180pp
   H2O + pe180 -> 1agpe180 + H+ + ocdca  (periplasm)

75. ijo1366_ECOLI_1185_LPLIPAL1E180pp
   1agpe180 + H2O -> H+ + Glycerophosphoethanolamine + ocdca  (periplasm)

76. ijo1366_ECOLI_1244_GPDDA2pp
   H2O + Glycerophosphoethanolamine -> H+ + glyc3p + etha  (periplasm)

77. ijo1366_ECOLI_1217_ARGDCpp
   arg-L + H+ -> co2 + agm  (periplasm)

78. ijo1366_ECOLI_1299_PLIPA2E140pp
   H2O + pe140 -> 1agpe140 + H+ + ttdca  (periplasm)

79. ijo1366_ECOLI_1181_LPLIPAL1E140pp
   1agpe140 + H2O -> H+ + Glycerophosphoethanolamine + ttdca  (periplasm)

80. ijo1366_ECOLI_1334_R5PPpp
   H2O + r5p -> Phosphate + rib-D  (periplasm)

81. ijo1366_ECOLI_1255_NTP3pp
   H2O + gtp -> Phosphate + gdp + H+  (periplasm)

82. ijo1366_ECOLI_2083_LIPAHTex
   h + hdca + lipa -> h2o + halipa  (extracellular space)

83. ijo1366_ECOLI_1353_MCTP1App
   murein5p5p -> ala-D + murein5px4p  (periplasm)

84. ECOLI_1_Biomass
   H2O [cytosol] + ATP [cytosol] + NAD [cytosol] + NADP [cytosol] + CoA [cytosol] + FAD [cytosol] + Pyridoxal phosphate [cytosol] + S-Adenosyl-L-methionine [cytosol] + Fe2+ [cytosol] + L-Glutamate [cytosol] + Heme [cytosol] + Manganese [cytosol] + Glycine [cytosol] + Zn2+ [cytosol] + L-Alanine [cytosol] + GTP [cytosol] + L-Lysine [cytosol] + L-Aspartate [cytosol] + Sulfate [cytosol] + L-Arginine [cytosol] + CTP [cytosol] + L-Glutamine [cytosol] + L-Serine [cytosol] + TPP [cytosol] + L-Methionine [cytosol] + UTP [cytosol] + Ca2+ [cytosol] + L-Tryptophan [cytosol] + L-Phenylalanine [cytosol] + L-Tyrosine [cytosol] + L-Cysteine [cytosol] + Tetrahydrofolate [cytosol] + C00115 [cytosol] + L-Leucine [cytosol] + dATP [cytosol] + L-Histidine [cytosol] + 5-10-Methylenetetrahydrofolate [cytosol] + L-Proline [cytosol] + L-Asparagine [cytosol] + Co2+ [cytosol] + L-Valine [cytosol] + L-Threonine [cytosol] + 10-Formyltetrahydrofolate [cytosol] + K+ [cytosol] + Riboflavin [cytosol] + dGTP [cytosol] + Mg [cytosol] + L-Isoleucine [cytosol] + dCTP [cytosol] + TTP [cytosol] + Siroheme [cytosol] + NH3 [cytosol] + C03543 [cytosol] + 2-Octaprenyl-6-hydroxyphenol [cytosol] + kdo2-lipid iva [extracellular space] + Molybdate [cytosol] + cu2 [cytosol] + fe3 [cytosol] + murein5px4p [periplasm] + Phosphatidylethanolamine (dihexadecanoyl, n-C16:0) [cytosol] + pe160 [periplasm] + Phosphatidylethanolamine (dihexadec-9enoyl, n-C16:1) [cytosol] + pe161 [periplasm] -> ADP [cytosol] + Phosphate [cytosol] + PPi [cytosol] + H+ [cytosol]

85. ijo1366_ECOLI_1271_MLDCP1App
   H2O + murein5px4p -> alaala + murein3px4p  (periplasm)

86. ijo1366_ECOLI_1259_MDDEP2pp
   H2O + murein3px4p -> murein4p3p  (periplasm)

87. ijo1366_ECOLI_1350_MLTGY2pp
   murein4p3p -> anhgm3p + anhgm4p  (periplasm)

88. ijo1366_ECOLI_1214_AGM3PApp
   H2O + anhgm3p -> LalaDgluMdap + anhgm  (periplasm)

89. ijo1366_ECOLI_1216_AGM4PApp
   H2O + anhgm4p -> LalaDgluMdapDala + anhgm  (periplasm)

90. ijo1366_ECOLI_1346_4PCPpp
   H2O + LalaDgluMdapDala -> ala-D + LalaDgluMdap  (periplasm)

91. ijo1366_ECOLI_1215_AGM4PCPpp
   H2O + anhgm4p -> ala-D + anhgm3p  (periplasm)

92. ijo1366_ECOLI_1260_MLDCP2Bpp
   H2O + murein4p3p -> ala-D + murein3p3p  (periplasm)

93. ijo1366_ECOLI_1349_MLTGY3pp
   murein3p3p -> 2 anhgm3p  (periplasm)

94. ijo1366_ECOLI_1272_MDDEP3pp
   H2O + murein5px4p -> murein5p4p  (periplasm)

95. ijo1366_ECOLI_1265_MDDCP4pp
   H2O + murein5p4p -> ala-D + murein4p4p  (periplasm)

96. ijo1366_ECOLI_1351_MLTGY1pp
   murein4p4p -> 2 anhgm4p  (periplasm)

97. ijo1366_ECOLI_1261_MLDCP1Bpp
   H2O + murein4p4p -> ala-D + murein4p3p  (periplasm)

98. ijo1366_ECOLI_1270_MDDCP1pp
   H2O + murein5px4p -> ala-D + murein4px4p  (periplasm)

99. ijo1366_ECOLI_1262_MDDEP1pp
   H2O + murein4px4p -> murein4p4p  (periplasm)

100. E. coli biomass objective function (iJO1366) - core - with 53.95 GAM estimate (ijo1366_BIOMASS_Ec_iJO1366_core_53p95M)
   2.6e-05 [2Fe-2S] iron-sulfur cluster [cytosol] + 0.00026 [4Fe-4S] iron-sulfur cluster [cytosol] + 48.6015 H2O [cytosol] + 54.1248 ATP [cytosol] + 0.001831 NAD [cytosol] + 0.000447 NADP [cytosol] + 0.000576 CoA [cytosol] + 0.000223 FAD [cytosol] + 0.000223 Pyridoxal phosphate [cytosol] + 0.000223 S-Adenosyl-L-methionine [cytosol] + 0.006715 Fe2+ [cytosol] + 0.26316 L-Glutamate [cytosol] + 0.000223 Heme [cytosol] + 0.000691 Manganese [cytosol] + 0.612638 Glycine [cytosol] + 0.000341 Zn2+ [cytosol] + 0.513689 L-Alanine [cytosol] + 0.215096 GTP [cytosol] + 0.343161 L-Lysine [cytosol] + 0.241055 L-Aspartate [cytosol] + 0.004338 Sulfate [cytosol] + 0.295792 L-Arginine [cytosol] + 0.133508 CTP [cytosol] + 0.26316 L-Glutamine [cytosol] + 0.215792 L-Serine [cytosol] + 0.000223 TPP [cytosol] + 0.153686 L-Methionine [cytosol] + 0.144104 UTP [cytosol] + 0.005205 Ca2+ [cytosol] + 0.056843 L-Tryptophan [cytosol] + 0.185265 L-Phenylalanine [cytosol] + 0.137896 L-Tyrosine [cytosol] + 0.09158 L-Cysteine [cytosol] + 0.000223 Tetrahydrofolate [cytosol] + 2e-06 btn [cytosol] + 0.450531 L-Leucine [cytosol] + 0.026166 dATP [cytosol] + 0.094738 L-Histidine [cytosol] + 0.000223 5-10-Methylenetetrahydrofolate [cytosol] + 0.221055 L-Proline [cytosol] + 0.241055 L-Asparagine [cytosol] + 2.5e-05 Co2+ [cytosol] + 0.423162 L-Valine [cytosol] + 0.253687 L-Threonine [cytosol] + 0.000223 10-Formyltetrahydrofolate [cytosol] + 0.195193 K+ [cytosol] + 0.000223 Riboflavin [cytosol] + 0.027017 dGTP [cytosol] + 0.000323 ni2 [cytosol] + 0.008675 Mg [cytosol] + 0.290529 L-Isoleucine [cytosol] + 0.027017 dCTP [cytosol] + 0.026166 TTP [cytosol] + 0.005205 cl [cytosol] + 0.000223 Siroheme [cytosol] + 0.013013 NH3 [cytosol] + 5.5e-05 udcpdp [cytosol] + 0.000223 2-Octaprenyl-6-hydroxyphenol [cytosol] + 0.019456 kdo2-lipid iva [extracellular space] + 7e-06 Molybdate [cytosol] + 0.000122 Bis-molybdopterin guanine dinucleotide [cytosol] + 0.000709 cu2 [cytosol] + 0.007808 fe3 [cytosol] + 0.013894 murein5px4p [periplasm] + 0.017868 Phosphatidylethanolamine (dihexadecanoyl, n-C16:0) [cytosol] + 0.045946 pe160 [periplasm] + 0.054154 Phosphatidylethanolamine (dihexadec-9enoyl, n-C16:1) [cytosol] + 0.02106 pe161 [periplasm] -> 53.95 ADP [cytosol] + 53.9457 Phosphate [cytosol] + 0.773903 PPi [cytosol] + 53.95 H+ [cytosol]

101. ijo1366_ECOLI_1239_NTD1pp
   H2O + dump -> Phosphate + duri  (periplasm)

102. ijo1366_ECOLI_1179_AAMYLpp
   14glucan -> malthx  (periplasm)

103. ijo1366_ECOLI_1298_PLIPA1E120pp
   H2O + pe120 -> 2agpe120 + H+ + ddca  (periplasm)

104. ECOLI_2080_FE3HOXexs
   fe3 + fe3hox-un -> fe3hox  (extracellular space)

105. ijo1366_ECOLI_1203_23PDE9pp
   H2O + 23cgmp -> H+ + 3gmp  (periplasm)

106. ijo1366_ECOLI_1207_3NTD9pp
   H2O + 3gmp -> Phosphate + gsn  (periplasm)

107. ijo1366_ECOLI_1337_TYRPpp
   H2O + tyrp -> Phosphate + tyr-L  (periplasm)

108. ijo1366_ECOLI_1246_GPDDA5pp
   H2O + g3pi -> H+ + glyc3p + inost  (periplasm)

109. ijo1366_ECOLI_1218_ASNNpp
   H2O + asn-L -> asp-L + nh4  (periplasm)

110. ijo1366_ECOLI_1235_42A12BOOXpp
   H2O + O2 + dopa -> h2o2 + nh4 + 34dhpac  (periplasm)

111. ijo1366_ECOLI_1253_NTD9pp
   H2O + gmp -> Phosphate + gsn  (periplasm)

112. ijo1366_ECOLI_1202_23PDE4pp
   H2O + 23ccmp -> H+ + 3cmp  (periplasm)

113. ijo1366_ECOLI_1206_3NTD4pp
   H2O + 3cmp -> Phosphate + cytd  (periplasm)

114. ijo1366_ECOLI_1213_NTD7pp
   H2O + amp -> Phosphate + adn  (periplasm)

115. ijo1366_ECOLI_2078_CPGNexs
   cpgn-un + fe3 -> cpgn  (extracellular space)

116. ijo1366_ECOLI_1303_PLIPA2E160pp
   H2O + pe160 -> 1agpe160 + H+ + hdca  (periplasm)

117. ijo1366_ECOLI_1183_LPLIPAL1E160pp
   1agpe160 + H2O -> H+ + hdca + Glycerophosphoethanolamine  (periplasm)

118. ijo1366_ECOLI_1340_UACGALPpp
   H2O + udpacgal -> 2 H+ + ump + acgal1p  (periplasm)

119. ijo1366_ECOLI_1344_NTD2pp
   H2O + ump -> Phosphate + uri  (periplasm)

120. ijo1366_ECOLI_1209_ACGAL1PPpp
   H2O + acgal1p -> Phosphate + acgal  (periplasm)

121. ijo1366_ECOLI_1267_MLDCP2App
   H2O + murein5p5p -> alaala + murein5p3p  (periplasm)

122. ijo1366_ECOLI_1264_MDDCP5pp
   H2O + murein5p3p -> ala-D + murein4p3p  (periplasm)

123. ijo1366_ECOLI_1348_PETNT181pp
   lipa + pe181 -> 12dgr181 + enlipa  (periplasm)

124. ijo1366_ECOLI_1204_23PDE2pp
   H2O + 23cump -> H+ + 3ump  (periplasm)

125. ijo1366_ECOLI_1208_3NTD2pp
   H2O + 3ump -> Phosphate + uri  (periplasm)

126. ijo1366_ECOLI_1254_GTHRDHpp
   H2O + gthrd -> glu-L + cgly  (periplasm)

127. ijo1366_ECOLI_1176_CU1Opp
   O2 + 4 H+ + 4 cu -> 2 H2O + 4 cu2  (periplasm)

128. ijo1366_ECOLI_1266_MDDCP3pp
   H2O + murein5p5p -> ala-D + murein5p4p  (periplasm)

129. ijo1366_ECOLI_1335_PTHRpp
   H2O + thrp -> Phosphate + thr-L  (periplasm)

130. ijo1366_ECOLI_1234_NTD12pp
   H2O + dimp -> Phosphate + din  (periplasm)

131. ijo1366_ECOLI_1247_GPDDA3pp
   H2O + g3ps -> ser-L + H+ + glyc3p  (periplasm)

132. ijo1366_ECOLI_2079_FEENTERexs
   enter + fe3 -> feenter  (extracellular space)

133. ijo1366_ECOLI_1355_MCTP2App
   murein5p5p5p -> 2 ala-D + murein5px4px4p  (periplasm)

134. ijo1366_ECOLI_1273_MDDCP2pp
   H2O + murein5px4px4p -> ala-D + murein4px4px4p  (periplasm)

135. ijo1366_ECOLI_1263_MDDEP4pp
   H2O + murein4px4px4p -> murein4px4p4p  (periplasm)

136. ijo1366_ECOLI_1352_MLTGY4pp
   murein4px4p4p -> anhgm4p + murein4px4p  (periplasm)

137. ijo1366_ECOLI_1306_PLIPA1E161pp
   H2O + pe161 -> 2agpe161 + H+ + hdcea  (periplasm)

138. ijo1366_ECOLI_1226_NTD4pp
   H2O + cmp -> Phosphate + cytd  (periplasm)

139. ijo1366_ECOLI_1310_PLIPA1E181pp
   H2O + pe181 -> 2agpe181 + H+ + ocdcea  (periplasm)

140. ijo1366_ECOLI_1305_PLIPA2E161pp
   H2O + pe161 -> 1agpe161 + H+ + hdcea  (periplasm)

141. ijo1366_ECOLI_1184_LPLIPAL1E161pp
   1agpe161 + H2O -> H+ + Glycerophosphoethanolamine + hdcea  (periplasm)

142. ijo1366_ECOLI_1178_PHYTSpp
   6 H2O + minohp -> 6 Phosphate + inost  (periplasm)

143. ijo1366_ECOLI_1257_LACZpp
   H2O + LACT -> glc-D + gal  (periplasm)

144. ijo1366_ECOLI_1229_LA4NTpp
   colipa + uLa4n -> udcpp + acolipa  (periplasm)

145. ijo1366_ECOLI_1243_GPDDA1pp
   H2O + g3pc -> H+ + glyc3p + chol  (periplasm)

146. ijo1366_ECOLI_1342_UDPGALPpp
   H2O + udpgal -> 2 H+ + ump + gal1p  (periplasm)

147. ijo1366_ECOLI_1249_GAL1PPpp
   H2O + gal1p -> Phosphate + gal  (periplasm)

148. ijo1366_ECOLI_1330_PGPP180pp
   H2O + pgp180 -> Phosphate + pg180  (periplasm)

149. ijo1366_ECOLI_1297_PLIPA2E120pp
   H2O + pe120 -> 1agpe120 + H+ + ddca  (periplasm)

150. ijo1366_ECOLI_1180_LPLIPAL1E120pp
   1agpe120 + H2O -> H+ + Glycerophosphoethanolamine + ddca  (periplasm)

151. ijo1366_ECOLI_1248_GALM2pp
   gal-bD -> gal  (periplasm)

152. ijo1366_ECOLI_1300_PLIPA1E140pp
   H2O + pe140 -> 2agpe140 + H+ + ttdca  (periplasm)

153. ijo1366_ECOLI_1341_UDPGPpp
   H2O + udpg -> 2 H+ + g1p + ump  (periplasm)

154. ijo1366_ECOLI_1242_G1PPpp
   H2O + g1p -> Phosphate + glc-D  (periplasm)

155. ijo1366_ECOLI_1343_UGLCURPpp
   H2O + udpglcur -> 2 H+ + ump + glcur1p  (periplasm)

156. ijo1366_ECOLI_1250_GUR1PPpp
   H2O + glcur1p -> Phosphate + glcur  (periplasm)

157. ijo1366_ECOLI_1301_PLIPA2E141pp
   H2O + pe141 -> 1agpe141 + H+ + ttdcea  (periplasm)

158. ijo1366_ECOLI_1182_LPLIPAL1E141pp
   1agpe141 + H2O -> H+ + Glycerophosphoethanolamine + ttdcea  (periplasm)

159. ijo1366_ECOLI_2077_LIPAHT2ex
   h + hdca + colipa -> h2o + hacolipa  (extracellular space)

160. ijo1366_ECOLI_1231_NTD6pp
   H2O + dAMP -> Phosphate + dad-2  (periplasm)

161. ijo1366_ECOLI_1354_MCTP1Bpp
   murein5p5p -> alaala + murein5px3p  (periplasm)

162. ijo1366_ECOLI_1268_MLDCP3App
   H2O + murein5px3p -> alaala + murein3px3p  (periplasm)

163. ijo1366_ECOLI_1258_MLDEP1pp
   H2O + murein3px3p -> murein3p3p  (periplasm)

164. ijo1366_ECOLI_1269_MLDEP2pp
   H2O + murein5px3p -> murein5p3p  (periplasm)

165. ECOLI_2081_FECRMexs
   fe3 + fecrm-un -> fecrm  (extracellular space)

166. ijo1366_ECOLI_1331_PGPP181pp
   H2O + pgp181 -> Phosphate + pg181  (periplasm)

167. ijo1366_ECOLI_1238_NTD5pp
   H2O + dtmp -> Phosphate + thymd  (periplasm)

168. ECOLI_1175_ECAP1pp
   2 unagamuf -> H+ + C03543 + eca2und  (periplasm)

169. ECOLI_1339_UDCPDPpp
   H2O + C03543 -> Phosphate + H+ + udcpp  (periplasm)

170. ECOLI_1240_ECAP2pp
   eca2und + unagamuf -> H+ + C03543 + eca3und  (periplasm)

171. ECOLI_1241_ECAP3pp
   eca3und + unagamuf -> H+ + C03543 + eca4und  (periplasm)

172. ECOLI_1227_ECA4OALpp
   colipa + eca4und -> H+ + C03543 + eca4colipa  (periplasm)

173. Enterobacterial common antigen (x4) O-antigen ligase (periplasm) (ijo1366_ECA4OALpp)
   colipa + eca4und -> H+ + eca4colipa + Undecaprenyl diphosphate; C04574  (periplasm)

174. Lipid A core kinase (periplasm) (ijo1366_COLIPAKpp)
   colipa + Undecaprenyl diphosphate; C04574 -> udcpp + Core oligosaccharide lipid A diphosphate  (periplasm)

175. Undecaprenyl-diphosphatase (periplasm) (ijo1366_UDCPDPpp)
   H2O + Undecaprenyl diphosphate; C04574 -> Phosphate + H+ + udcpp  (periplasm)

176. Enterobacterial common antigen polymerase (periplasm) (ijo1366_ECAP3pp)
   eca3und + unagamuf -> H+ + eca4und + Undecaprenyl diphosphate; C04574  (periplasm)

177. Enterobacterial common antigen polymerase (periplasm) (ijo1366_ECAP2pp)
   eca2und + unagamuf -> H+ + eca3und + Undecaprenyl diphosphate; C04574  (periplasm)

178. ijo1366_ECOLI_1325_PGPP120pp
   H2O + pgp120 -> Phosphate + pg120  (periplasm)

179. ijo1366_ECOLI_1309_PLIPA2E181pp
   H2O + pe181 -> 1agpe181 + H+ + ocdcea  (periplasm)

180. ijo1366_ECOLI_1186_LPLIPAL1E181pp
   1agpe181 + H2O -> H+ + Glycerophosphoethanolamine + ocdcea  (periplasm)

181. ijo1366_ECOLI_1302_PLIPA1E141pp
   H2O + pe141 -> 2agpe141 + H+ + ttdcea  (periplasm)

182. ijo1366_ECOLI_1338_UACGAMPpp
   H2O + uacgam -> 2 H+ + ump + acgam1p  (periplasm)

183. ijo1366_ECOLI_1210_ACGAM1PPpp
   H2O + acgam1p -> Phosphate + acgam  (periplasm)

184. ijo1366_ECOLI_1336_TREHpp
   H2O + tre -> 2 glc-D  (periplasm)

185. ijo1366_ECOLI_1329_PGPP161pp
   H2O + pgp161 -> Phosphate + pg161  (periplasm)

186. ijo1366_ECOLI_1201_23PDE7pp
   H2O + 23camp -> H+ + 3amp  (periplasm)

187. ijo1366_ECOLI_1205_3NTD7pp
   H2O + 3amp -> Phosphate + adn  (periplasm)

188. ijo1366_ECOLI_1256_NTD11pp
   H2O + imp -> Phosphate + ins  (periplasm)

189. ijo1366_ECOLI_1326_PGPP140pp
   H2O + pgp140 -> Phosphate + pg140  (periplasm)

190. ijo1366_ECOLI_1328_PGPP160pp
   H2O + pgp160 -> Phosphate + pg160  (periplasm)

191. ijo1366_ECOLI_1332_PPTHpp
   H2O + ppt -> Phosphate + h2  (periplasm)

192. ECOLI_2076_ARBTNexs
   arbtn + fe3 -> arbtn  (extracellular space)

193. ijo1366_ECOLI_1333_PSP_Lpp
   H2O + pser-L -> Phosphate + ser-L  (periplasm)

194. ijo1366_ECOLI_1304_PLIPA1E160pp
   H2O + pe160 -> 2agpe160 + H+ + hdca  (periplasm)

195. ijo1366_ECOLI_1230_CYANSTpp
   tsul + cyan -> H+ + so3 + tcynt  (periplasm)

196. ijo1366_ECOLI_1327_PGPP141pp
   H2O + pgp141 -> Phosphate + pg141  (periplasm)

197. ijo1366_ECOLI_1347_PETNT161pp
   lipa + pe161 -> 12dgr161 + enlipa  (periplasm)

198. ECOLI_2082_FEOXAMexs
   fe3 + feoxam-un -> feoxam  (extracellular space)

199. ijo1366_ECOLI_1345_NTD10pp
   H2O + xmp -> Phosphate + xtsn  (periplasm)

200. Aerobactin Fe-loading reaction (spontaneous) (ijo1366_ARBTNexs)
   arbtn + fe3 -> Aerobactin  (extracellular space)

201. Enterobacterial common antigen polymerase (periplasm) (ijo1366_ECAP1pp)
   2 unagamuf -> H+ + eca2und + Undecaprenyl diphosphate; C04574  (periplasm)

202. Fe(III) hydroxamate Fe-loading reaction (spontaneaous) (ijo1366_FE3HOXexs)
   fe3 + fe3hox-un -> fe3hox  (extracellular space)

203. Ferrichrome Fe(III)-loading reaction (spontaneous) (ijo1366_FECRMexs)
   fe3 + fecrm-un -> fecrm  (extracellular space)

204. Ferroxamine Fe3-loading reaction (spontaneous) (ijo1366_FEOXAMexs)
   fe3 + feoxam-un -> feoxam  (extracellular space)

205. ijo1366_ECOLI_165_OMMBLHX
   2-Octaprenyl-3-methyl-6-methoxy- 1,4-benzoquinol + 0.5 O2 -> 2-Octaprenyl-3-methyl-5-hydroxy-6-methoxy-1,4-benzoquinol  (cytosol)

206. ijo1366_ECOLI_164_DMQMT
   2-Octaprenyl-3-methyl-5-hydroxy-6-methoxy-1,4-benzoquinol + S-Adenosyl-L-methionine -> S-Adenosyl-homocysteine + H+ + QH2  (cytosol)

207. S-Adenosyl-L-methionine:dimethyl-sulfide S-methyltransferase (R02572)
   S-Adenosyl-L-methionine + H+ + dms <-> S-Adenosyl-homocysteine + Trimethylsulfonium  (cytosol)

208. ijo1366_ECOLI_36_QMO2
   2 O2 + QH2 -> 2 H+ + Q + 2 O2-  (cytosol)

209. ijo1366_ECOLI_1065_LDH_D2
   lac-D + Q -> Pyruvate + QH2  (cytosol)

210. ijo1366_ECOLI_445_DHDPS
   Pyruvate + aspsa -> 2 H2O + H+ + 23dhdp  (cytosol)

211. ijo1366_ECOLI_68_DHDPRy
   NADPH + H+ + 23dhdp -> NADP + thdp  (cytosol)

212. CTP:pyruvate O2-phosphotransferase (R00572)
   Pyruvate + CTP <-> Phosphoenolpyruvate + cdp  (cytosol)

213. ijo1366_ECOLI_419_KDOPS
   H2O + Phosphoenolpyruvate + ara5p -> Phosphate + kdo8p  (cytosol)

214. ijo1366_ECOLI_950_KDOPP
   H2O + kdo8p -> Phosphate + KDO  (cytosol)

215. ijo1366_ECOLI_650_KDOCT2
   CTP + KDO -> PPi + ckdo  (cytosol)

216. ijo1366_ECOLI_626_MOAT2
   kdolipid4 + ckdo -> CMP + H+ + kdo2lipid4  (cytosol)

217. ijo1366_ECOLI_627_MOAT
   ckdo + 2,3,2'3'-Tetrakis(beta-hydroxymyristoyl)-D-glucosaminyl-1,6-beta-D-glucosamine 1,4'-bisphosphate -> CMP + H+ + kdolipid4  (cytosol)

218. 3-Deoxy-D-manno-octulosonate D-arabinose-lyase (R01576)
   KDO <-> Pyruvate + D-Arabinose  (cytosol)

219. ijo1366_ECOLI_159_ACHBS
   Pyruvate + H+ + 2-Oxobutyrate -> CO2 + 2ahbut  (cytosol)

220. ijo1366_ECOLI_123_KARA2
   NADPH + H+ + 2ahbut <-> NADP + 23dhmp  (cytosol)

221. ijo1366_ECOLI_71_DHAD2
   23dhmp -> H2O + 3mop  (cytosol)

222. ijo1366_ECOLI_173_ENO
   2pg <-> H2O + Phosphoenolpyruvate  (cytosol)

223. ijo1366_ECOLI_727_DDPA
   H2O + Phosphoenolpyruvate + D-Erythrose4-phosphate -> Phosphate + 2dda7p  (cytosol)

224. ijo1366_ECOLI_126_DHQS
   2dda7p -> Phosphate + 3dhq  (cytosol)

225. ijo1366_ECOLI_183_DHQTi
   3dhq -> H2O + 3dhsk  (cytosol)

226. ijo1366_ECOLI_184_SHK3Dr
   NADPH + H+ + 3dhsk <-> NADP + skm  (cytosol)

227. ijo1366_ECOLI_561_SHKK
   ATP + skm -> ADP + H+ + skm5p  (cytosol)

228. ijo1366_ECOLI_1118_PSCVT
   Phosphoenolpyruvate + skm5p <-> Phosphate + 3psme  (cytosol)

229. ijo1366_ECOLI_244_CHORS
   3psme -> Phosphate + chor  (cytosol)

230. ijo1366_ECOLI_619_CHORM
   chor -> pphn  (cytosol)

231. ijo1366_ECOLI_924_PPNDH
   H+ + pphn -> H2O + CO2 + phpyr  (cytosol)

232. ijo1366_ECOLI_1102_PPND
   NAD + pphn -> NADH + CO2 + p-hydroxyphenylpyruvate  (cytosol)

233. ijo1366_ECOLI_1119_UAGCVT
   uacgam + Phosphoenolpyruvate -> Phosphate + uaccg  (cytosol)

234. ijo1366_ECOLI_920_UAPGR
   NADPH + H+ + uaccg -> NADP + uamr  (cytosol)